Model Exported from COBRA Toolbox (hongzhonglu/yeast_GEM_multi_omics_analysis): Fatty acid ester pathway
Organism: Saccharomyces cerevisiae S288C
21 reactions and 22 genes.

1. alcohol acyltransferase (hexanoyl-CoA) (r_4629)
   ethanol + hexanoyl-CoA ⇌ CoA + ethyl hexanoate  (cytoplasm)
   Genes: EHT1 or EEB1
   Note: added for FA ester pathways (PR #190)

2. alcohol acyltransferase (octanoyl-CoA) (r_4630)
   ethanol + octanoyl-CoA ⇌ CoA + ethyl octanoate  (cytoplasm)
   Genes: EHT1 or EEB1
   Note: added for FA ester pathways (PR #190)

3. alcohol acyltransferase (butyryl-CoA) (r_4631)
   ethanol + butanoyl-CoA ⇌ CoA + ethyl butanoate  (cytoplasm)
   Genes: EHT1 or EEB1
   Note: added for FA ester pathways (PR #190)

4. alcohol acetyltransferase (hexanol) (r_4632)
   acetyl-CoA + hexanol ⇌ CoA + hexyl acetate  (cytoplasm)
   Genes: ATF2 or ATF1 or EAT1
   Note: added for FA ester pathways (PR #190)

5. alcohol acyltransferase (decanoyl-CoA) (r_4633)
   ethanol + decanoyl-CoA ⇌ CoA + ethyl decanoate  (cytoplasm)
   Genes: EHT1 or EEB1
   Note: added for FA ester pathways (PR #190)

6. pyruvate decarboxylase (aldedyde-forming) (r_4651)
   2-oxobutanoate + H+ → CO2 + propanal  (cytoplasm)
   Genes: PDC6 or PDC1 or PDC5
   Note: added for FA ester pathways (PR #190)

7. aldehyde dehydrogenase (1-propanol, NAD) (r_4652)
   H+ + NADH + propanal → NAD + propanol  (cytoplasm)
   Genes: ADH5 or SFA1 or ADH1
   Note: added for FA ester pathways (PR #190)

8. alcohol acetyltransferase (propanol) (r_4693)
   acetyl-CoA + propanol → CoA + propyl acetate  (cytoplasm)
   Genes: ATF2 or ATF1 or EAT1
   Note: added for FA ester pathways (PR #190)

9. aldehyde dehydrogenase (1-propanol, NADP) (r_4654)
   H+ + NADPH + propanal → NADP(+) + propanol  (cytoplasm)
   Genes: ADH7 or YPR1 or ADH6
   Note: added for FA ester pathways (PR #190)

10. aldehyde dehydrogenase (r_4678)
   H2O + NAD + propanal ⇌ H+ + NADH + propionate  (cytoplasm)
   Genes: ALD2 or ALD3 or ALD4
   Note: added for FA ester pathways (PR #190)

11. aldehyde dehydrogenase (methionol, NAD) (r_4661)
   H+ + NADH + methional → NAD + methionol  (cytoplasm)
   Genes: ADH5 or SFA1 or ADH1
   Note: added for FA ester pathways (PR #190)

12. alcohol acetyltransferase (methionol) (r_4690)
   acetyl-CoA + methionol → CoA + methionyl acetate  (cytoplasm)
   Genes: ATF2 or ATF1 or EAT1
   Note: added for FA ester pathways (PR #190)

13. aldehyde dehydrogenase (methionol, NADP) (r_4663)
   H+ + NADPH + methional → NADP(+) + methionol  (cytoplasm)
   Genes: ADH7 or YPR1 or ADH6
   Note: added for FA ester pathways (PR #190)

14. pyruvate decarboxylase (hydroxy-phenyl) (r_4669)
   3-(4-hydroxyphenyl)pyruvate + H+ → CO2 + (4-hydroxyphenyl)acetaldehyde  (cytoplasm)
   Genes: PDC6 or PDC1 or PDC5
   Note: added for FA ester pathways (PR #190)

15. aldehyde dehydrogenase (tyrosol, NAD) (r_4670)
   H+ + NADH + (4-hydroxyphenyl)acetaldehyde → NAD + tyrosol  (cytoplasm)
   Genes: ADH5 or SFA1 or ADH1
   Note: added for FA ester pathways (PR #190)

16. alcohol acetyltransferase (tyrosol) (r_4687)
   acetyl-CoA + tyrosol → CoA + tyrosyl acetate  (cytoplasm)
   Genes: ATF2 or ATF1 or EAT1
   Note: added for FA ester pathways (PR #190)

17. aldehyde dehydrogenase (tyrosol, NADP) (r_4672)
   H+ + NADPH + (4-hydroxyphenyl)acetaldehyde → NADP(+) + tyrosol  (cytoplasm)
   Genes: ADH7 or YPR1 or ADH6
   Note: added for FA ester pathways (PR #190)

18. short-chain-fatty-acid-CoA ligase (propionate) (r_4679)
   ATP + CoA + propionate ⇌ AMP + diphosphate + propionyl-CoA  (cytoplasm)
   Genes: FAA1 or FAA2 or FAA3 or FAA4
   Note: added for FA ester pathways (PR #190)

19. alcohol acyltransferase (propionyl-CoA) (r_4680)
   ethanol + propionyl-CoA ⇌ CoA + ethyl propionate  (cytoplasm)
   Genes: EHT1 or EEB1
   Note: added for FA ester pathways (PR #190)

20. isobutyraldehyde dehydrogenase, c (r_4718)
   H2O + isobutyraldehyde + NAD ⇌ 2 H+ + NADH + isobutyrate  (cytoplasm)
   Genes: ALD4 or ALD6
   Note: Volatile esters and polyphosphate curation (PR #337)

21. 2-methylbutanal dehydrogenase, c (r_4719)
   2-methylbutanal + H2O + NAD ⇌ 2 H+ + NADH + 2-methylbutyrate  (cytoplasm)
   Genes: ALD4 or ALD6
   Note: Volatile esters and polyphosphate curation (PR #337)